Cardiolipin Biosynthesis CL(12:0/13:0/20:0/21:0) (SMP0616425)

Organism: Rattus norvegicus
Category: Metabolite Pathway / Metabolic
Propagated by homology from SMP0189625

Description:
Cardiolipin (CL) is an important component of the inner mitochondrial membrane where it constitutes about 20% of the total lipid composition. It is essential for the optimal function of numerous enzymes that are involved in mitochondrial energy metabolism (Wikipedia). Cardiolipin biosynthesis occurs mainly in the mitochondria, but there also exists an alternative synthesis route for CDP-diacylglycerol that takes place in the endoplasmic reticulum. This second route may supplement this pathway. All membrane-localized enzymes are coloured dark green in the image. First, dihydroxyacetone phosphate (or glycerone phosphate) from glycolysis is used by the cytosolic enzyme glycerol-3-phosphate dehydrogenase [NAD(+)] to synthesize sn-glycerol 3-phosphate. Second, the mitochondrial outer membrane enzyme glycerol-3-phosphate acyltransferase esterifies an acyl-group to the sn-1 position of sn-glycerol 3-phosphate to form 1-acyl-sn-glycerol 3-phosphate (lysophosphatidic acid or LPA). Third, the enzyme 1-acyl-sn-glycerol-3-phosphate acyltransferase converts LPA into phosphatidic acid (PA or 1,2-diacyl-sn-glycerol 3-phosphate) by esterifying an acyl-group to the sn-2 position of the glycerol backbone. PA is then transferred to the inner mitochondrial membrane to continue cardiolipin synthesis. Fourth, magnesium-dependent phosphatidate cytidylyltransferase catalyzes the conversion of PA into CDP-diacylglycerol. Fifth, CDP-diacylglycerol--glycerol-3-phosphate 3-phosphatidyltransferase synthesizes phosphatidylglycerophosphate (PGP). Sixth, phosphatidylglycerophosphatase and protein-tyrosine phosphatase dephosphorylates PGP to form phosphatidylglycerol (PG). Last, cardiolipin synthase catalyzes the synthesis of cardiolipin by transferring a phosphatidyl group from a second CDP-diacylglycerol to PG. It requires a divalent metal cation cofactor.

References:
PMID 15057822, PMID 22673903, PMID 15489334, PMID 15632090